AGORA2 Streptococcus mutans ST6: Alanine and aspartate metabolism
Organism: Streptococcus mutans ST6
8 reactions and 10 genes.

- L-alanine <-> D-alanine in the cytosol. Alanine Racemase (EC 5.1.1.1), encoded by 857117.3.1188.peg.
- 2 D-alanine + ATP -> ADP + D-Alanyl-D-alanine + H+ + phosphate in the cytosol. D-alanine--D-alanine ligase (EC 6.3.2.4), no gene assigned.
- N-acetyl-L-aspartate(2-) + H2O -> Acetate + L-aspartate in the cytosol. N-Acetyl-L-Aspartate Amidohydrolase (EC 3.5.1.15), encoded by SMU85_RS03470.
- L-aspartate + ATP + L-citrulline -> AMP + N(omega)-(L-Arginino)succinate + H+ + Diphosphate in the cytosol. Argininosuccinate Synthase (EC 6.3.4.5), encoded by 857117.3.1_23.peg.
- N(omega)-(L-Arginino)succinate <-> L-arginine + Fumarate in the cytosol. Argininosuccinate Lyase (EC 4.3.2.1), encoded by 857117.3.2_26.peg or 857117.3.510_25.peg.
- L-aspartate + ATP + L-glutamine + H2O -> AMP + L-asparagine + L-glutamate + H+ + Diphosphate in the cytosol. Asparagine Synthase (Glutamine-Hydrolysing) (EC 6.3.5.4), no gene assigned.
- L-asparagine + H2O -> L-aspartate + Ammonium in the cytosol. L-Asparagine Amidohydrolase / Cyanoamino Acid Metabolism / Nitrogen Metabolism Ec:3.5.1.1 Ec:3.5.1.38, encoded by 857117.3.1191_15.peg.
- 2-Oxoglutarate + L-aspartate <-> L-glutamate + Oxaloacetate in the cytosol. Aspartate Transaminase (EC 2.6.1.1), encoded by 857117.3.1574.peg or 857117.3.355.peg or 857117.3.573.peg or 857117.3.873.peg.

Genes: 857117.3.1188.peg, 857117.3.2_26.peg, 857117.3.510_25.peg, 857117.3.1_23.peg, 857117.3.1574.peg, 857117.3.355.peg, 857117.3.573.peg, 857117.3.873.peg, SMU85_RS03470, 857117.3.1191_15.peg